AGORA2 Enterococcus faecium EnGen0321: Fatty acid synthesis
Organism: Enterococcus faecium EnGen0321
90 reactions and 5 genes.

1. 2-methylpropionyl-ACPmalonyl-[acyl-carrier-protein] C-acyltransferase (decarboxylating), EC 2.3.1.41
   2-methylpropionyl-ACP,isobutyryl-ACP + H+ + Malonyl-[acyl-carrier protein] -> 4-methyl-3-oxo-pentanoyl-ACP + acyl carrier protein + CO2  (cytosol)
   Genes: UKM_RS12785 and UKM_RS12765
   MetaNetX MNXR47568

2. 4-methyl-3-oxo-pentanoyl-ACPNADP+ oxidoreductase, EC 1.1.1.100
   4-methyl-3-oxo-pentanoyl-ACP + H+ + NADPH <-> 4-methyl-3-hydroxy-pentanoyl-ACP + NADP+  (cytosol)
   Genes: UKM_RS04655 or UKM_RS12780
   MetaNetX MNXR27684

3. 3-methylbutanoyl-ACPmalonyl-[acyl-carrier-protein] C-acyltransferase (decarboxylating), EC 2.3.1.41
   3-methylbutanoyl-ACP,isovaleryl-ACP + H+ + Malonyl-[acyl-carrier protein] -> 5-methyl-3-oxo-hexanoyl-ACP + acyl carrier protein + CO2  (cytosol)
   Genes: UKM_RS12765 and UKM_RS12785
   MetaNetX MNXR47561

4. 5-methyl-3-oxo-hexanoyl-ACPNADP+ oxidoreductase, EC 1.1.1.100
   5-methyl-3-oxo-hexanoyl-ACP + H+ + NADPH <-> 5-methyl-3-hydroxy-hexanoyl-ACP + NADP+  (cytosol)
   Genes: UKM_RS12780 or UKM_RS04655
   MetaNetX MNXR27659

5. 5-methyl-3-hydroxy-hexanoyl-ACP hydro-lyase, EC 4.2.1.59
   5-methyl-3-hydroxy-hexanoyl-ACP -> 5-methyl-trans-hex-2-enoyl-ACP + H2O  (cytosol)
   MetaNetX MNXR27660

6. 5-methyl-trans-hex-2-enoyl-ACPNAD+ oxidoreductase (A-specific), EC 1.3.1.9
   5-methyl-trans-hex-2-enoyl-ACP + H+ + NADH -> 5-methyl-hexanoyl-ACP + NAD+  (cytosol)
   Genes: UKM_RS16995
   MetaNetX MNXR27713

7. 5-methyl-hexanoyl-ACPmalonyl-[acyl-carrier-protein] C-acyltransferase (decarboxylating), EC 2.3.1.41
   5-methyl-hexanoyl-ACP + H+ + Malonyl-[acyl-carrier protein] -> 7-methyl-3-oxo-octanoyl-ACP + acyl carrier protein + CO2  (cytosol)
   Genes: UKM_RS12785 and UKM_RS12765
   MetaNetX MNXR47562

8. 7-methyl-3-oxo-octanoyl-ACPNADP+ oxidoreductase, EC 1.1.1.100
   7-methyl-3-oxo-octanoyl-ACP + H+ + NADPH <-> 7-methyl-3-hydroxy-octanoyl-ACP + NADP+  (cytosol)
   Genes: UKM_RS04655 or UKM_RS12780
   MetaNetX MNXR27663

9. 7-methyl-3-hydroxy-octanoyl-ACP hydro-lyase, EC 4.2.1.59
   7-methyl-3-hydroxy-octanoyl-ACP -> 7-methyl-trans-oct-2-enoyl-ACP + H2O  (cytosol)
   MetaNetX MNXR27664

10. 7-methyl-trans-oct-2-enoyl-ACPNAD+ oxidoreductase (A-specific), EC 1.3.1.9
   7-methyl-trans-oct-2-enoyl-ACP + H+ + NADH -> 7-methyl-octanoyl-ACP + NAD+  (cytosol)
   Genes: UKM_RS16995
   MetaNetX MNXR27714

11. 7-methyl-octanoyl-ACPmalonyl-[acyl-carrier-protein] C-acyltransferase (decarboxylating), EC 2.3.1.41
   7-methyl-octanoyl-ACP + H+ + Malonyl-[acyl-carrier protein] -> 9-methyl-3-oxo-decanoyl-ACP + acyl carrier protein + CO2  (cytosol)
   Genes: UKM_RS12785 and UKM_RS12765
   MetaNetX MNXR47563

12. 9-methyl-3-oxo-decanoyl-ACPNADP+ oxidoreductase, EC 1.1.1.100
   9-methyl-3-oxo-decanoyl-ACP + H+ + NADPH <-> 9-methyl-3-hydroxy-decanoyl-ACP + NADP+  (cytosol)
   Genes: UKM_RS12780 or UKM_RS04655
   MetaNetX MNXR27667

13. 9-methyl-3-hydroxy-decanoyl-ACP hydro-lyase, EC 4.2.1.59
   9-methyl-3-hydroxy-decanoyl-ACP -> 9-methyl-trans-dec-2-enoyl-ACP + H2O  (cytosol)
   MetaNetX MNXR27668

14. 9-methyl-trans-dec-2-enoyl-ACPNAD+ oxidoreductase (A-specific), EC 1.3.1.9
   9-methyl-trans-dec-2-enoyl-ACP + H+ + NADH -> 9-methyl-decanoyl-ACP + NAD+  (cytosol)
   Genes: UKM_RS16995
   MetaNetX MNXR27715

15. 9-methyl-decanoyl-ACPmalonyl-[acyl-carrier-protein] C-acyltransferase (decarboxylating), EC 2.3.1.41
   9-methyl-decanoyl-ACP + H+ + Malonyl-[acyl-carrier protein] -> 11-methyl-3-oxo-dodecanoyl-ACP + acyl carrier protein + CO2  (cytosol)
   Genes: UKM_RS12765 and UKM_RS12785
   MetaNetX MNXR47564

16. 11-methyl-3-oxo-dodecanoyl-ACPNADP+ oxidoreductase, EC 1.1.1.100
   11-methyl-3-oxo-dodecanoyl-ACP + H+ + NADPH <-> 11-methyl-3-hydroxy-dodecanoyl-ACP + NADP+  (cytosol)
   Genes: UKM_RS04655 or UKM_RS12780
   MetaNetX MNXR27671

17. 11-methyl-3-hydroxy-dodecanoyl-ACP hydro-lyase, EC 4.2.1.59
   11-methyl-3-hydroxy-dodecanoyl-ACP -> 11-methyl-trans-dodec-2-enoyl-ACP + H2O  (cytosol)
   MetaNetX MNXR27672

18. 11-methyl-trans-dodec-2-enoyl-ACPNAD+ oxidoreductase (A-specific), EC 1.3.1.9
   11-methyl-trans-dodec-2-enoyl-ACP + H+ + NADH -> 11-methyl-dodecanoyl-ACP + NAD+  (cytosol)
   Genes: UKM_RS16995
   MetaNetX MNXR27716

19. 11-methyl-dodecanoyl-ACPmalonyl-[acyl-carrier-protein] C-acyltransferase (decarboxylating), EC 2.3.1.41
   11-methyl-dodecanoyl-ACP + H+ + Malonyl-[acyl-carrier protein] -> 13-methyl-3-oxo-tetra-decanoyl-ACP + acyl carrier protein + CO2  (cytosol)
   Genes: UKM_RS12785 and UKM_RS12765
   MetaNetX MNXR47565

20. 13-methyl-3-oxo-tetra-decanoyl-ACPNADP+ oxidoreductase, EC 1.1.1.100
   13-methyl-3-oxo-tetra-decanoyl-ACP + H+ + NADPH <-> 13-methyl-3-hydroxy-tetra-decanoyl-ACP + NADP+  (cytosol)
   Genes: UKM_RS12780 or UKM_RS04655
   MetaNetX MNXR27675

21. 13-methyl-3-hydroxy-tetra-decanoyl-ACP hydro-lyase, EC 4.2.1.59
   13-methyl-3-hydroxy-tetra-decanoyl-ACP -> 13-methyl-trans-tetra-dec-2-enoyl-ACP + H2O  (cytosol)
   MetaNetX MNXR27676

22. 13-methyl-trans-tetra-dec-2-enoyl-ACPNAD+ oxidoreductase (A-specific), EC 1.3.1.9
   13-methyl-trans-tetra-dec-2-enoyl-ACP + H+ + NADH -> 13-methyl-tetra-decanoyl-ACP + NAD+  (cytosol)
   Genes: UKM_RS16995
   MetaNetX MNXR27717

23. 13-methyl-tetra-decanoyl-ACPmalonyl-[acyl-carrier-protein] C-acyltransferase (decarboxylating), EC 2.3.1.41
   13-methyl-tetra-decanoyl-ACP + H+ + Malonyl-[acyl-carrier protein] -> 15-methyl-3-oxo-hexa-decanoyl-ACP + acyl carrier protein + CO2  (cytosol)
   Genes: UKM_RS12785 and UKM_RS12765
   MetaNetX MNXR47566

24. 15-methyl-3-oxo-hexa-decanoyl-ACPNADP+ oxidoreductase, EC 1.1.1.100
   15-methyl-3-oxo-hexa-decanoyl-ACP + H+ + NADPH <-> 15-methyl-3-hydroxy-hexa-decanoyl-ACP + NADP+  (cytosol)
   Genes: UKM_RS12780 or UKM_RS04655
   MetaNetX MNXR27679

25. 15-methyl-3-hydroxy-hexa-decanoyl-ACP hydro-lyase, EC 4.2.1.59
   15-methyl-3-hydroxy-hexa-decanoyl-ACP -> 15-methyl-trans-hexa-dec-2-enoyl-ACP + H2O  (cytosol)
   MetaNetX MNXR27680

26. 15-methyl-trans-hexa-dec-2-enoyl-ACPNAD+ oxidoreductase (A-specific), EC 1.3.1.9
   15-methyl-trans-hexa-dec-2-enoyl-ACP + H+ + NADH -> 15-methyl-hexa-decanoyl-ACP + NAD+  (cytosol)
   Genes: UKM_RS16995
   MetaNetX MNXR27718

27. 4-methyl-3-oxo-hexanoyl-ACPmalonyl-[acyl-carrier-protein] C-acyltransferase (decarboxylating), EC 2.3.1.41
   2-methylbutanoyl-ACP,2-methylbutyryl-ACP + H+ + Malonyl-[acyl-carrier protein] -> 4-methyl-3-oxo-hexanoyl-ACP + acyl carrier protein + CO2  (cytosol)
   Genes: UKM_RS12765 and UKM_RS12785
   MetaNetX MNXR47554

28. 4-methyl-3-oxo-hexanoyl-ACPNADP+ oxidoreductase, EC 1.1.1.100
   4-methyl-3-oxo-hexanoyl-ACP + H+ + NADPH <-> 4-methyl-3-hydroxy-hexanoyl-ACP + NADP+  (cytosol)
   Genes: UKM_RS12780 or UKM_RS04655
   MetaNetX MNXR27634

29. 4-methyl-3-hydroxy-hexanoyl-ACP hydro-lyase, EC 4.2.1.59
   4-methyl-3-hydroxy-hexanoyl-ACP -> 4-methyl-trans-hex-2-enoyl-ACP + H2O  (cytosol)
   MetaNetX MNXR27635

30. 4-methyl-trans-hex-2-enoyl-ACPNAD+ oxidoreductase (A-specific), EC 1.3.1.9
   4-methyl-trans-hex-2-enoyl-ACP + H+ + NADH -> 4-methyl-hexanoyl-ACP + NAD+  (cytosol)
   Genes: UKM_RS16995
   MetaNetX MNXR27707

31. 4-methyl-hexanoyl-ACPmalonyl-[acyl-carrier-protein] C-acyltransferase (decarboxylating), EC 2.3.1.41
   4-methyl-hexanoyl-ACP + H+ + Malonyl-[acyl-carrier protein] -> 6-methyl-3-oxo-octanoyl-ACP + acyl carrier protein + CO2  (cytosol)
   Genes: UKM_RS12785 and UKM_RS12765
   MetaNetX MNXR47555

32. 6-methyl-3-oxo-octanoyl-ACPNADP+ oxidoreductase, EC 1.1.1.100
   6-methyl-3-oxo-octanoyl-ACP + H+ + NADPH <-> 6-methyl-3-hydroxy-octanoyl-ACP + NADP+  (cytosol)
   Genes: UKM_RS04655 or UKM_RS12780
   MetaNetX MNXR27638

33. 6-methyl-3-hydroxy-octanoyl-ACP hydro-lyase, EC 4.2.1.59
   6-methyl-3-hydroxy-octanoyl-ACP -> 6-methyl-trans-oct-2-enoyl-ACP + H2O  (cytosol)
   MetaNetX MNXR27639

34. 6-methyl-trans-oct-2-enoyl-ACPNAD+ oxidoreductase (A-specific), EC 1.3.1.9
   6-methyl-trans-oct-2-enoyl-ACP + H+ + NADH -> 6-methyl-octanoyl-ACP + NAD+  (cytosol)
   Genes: UKM_RS16995
   MetaNetX MNXR27708

35. 6-methyl-octanoyl-ACPmalonyl-[acyl-carrier-protein] C-acyltransferase (decarboxylating), EC 2.3.1.41
   6-methyl-octanoyl-ACP + H+ + Malonyl-[acyl-carrier protein] -> 8-methyl-3-oxo-decanoyl-ACP + acyl carrier protein + CO2  (cytosol)
   Genes: UKM_RS12785 and UKM_RS12765
   MetaNetX MNXR47556

36. 8-methyl-3-oxo-decanoyl-ACPNADP+ oxidoreductase, EC 1.1.1.100
   8-methyl-3-oxo-decanoyl-ACP + H+ + NADPH <-> 8-methyl-3-hydroxy-decanoyl-ACP + NADP+  (cytosol)
   Genes: UKM_RS12780 or UKM_RS04655
   MetaNetX MNXR27642

37. 8-methyl-3-hydroxy-decanoyl-ACP hydro-lyase, EC 4.2.1.59
   8-methyl-3-hydroxy-decanoyl-ACP -> 8-methyl-trans-dec-2-enoyl-ACP + H2O  (cytosol)
   MetaNetX MNXR27643

38. 8-methyl-trans-dec-2-enoyl-ACPNAD+ oxidoreductase (A-specific), EC 1.3.1.9
   8-methyl-trans-dec-2-enoyl-ACP + H+ + NADH -> 8-methyl-decanoyl-ACP + NAD+  (cytosol)
   Genes: UKM_RS16995
   MetaNetX MNXR27709

39. 8-methyl-decanoyl-ACPmalonyl-[acyl-carrier-protein] C-acyltransferase (decarboxylating), EC 2.3.1.41
   8-methyl-decanoyl-ACP + H+ + Malonyl-[acyl-carrier protein] -> 10-methyl-3-oxo-dodecanoyl-ACP + acyl carrier protein + CO2  (cytosol)
   Genes: UKM_RS12785 and UKM_RS12765
   MetaNetX MNXR47557

40. 10-methyl-3-oxo-dodecanoyl-ACPNADP+ oxidoreductase, EC 1.1.1.100
   10-methyl-3-oxo-dodecanoyl-ACP + H+ + NADPH <-> 10-methyl-3-hydroxy-dodecanoyl-ACP + NADP+  (cytosol)
   Genes: UKM_RS12780 or UKM_RS04655
   MetaNetX MNXR27646

41. 10-methyl-3-hydroxy-dodecanoyl-ACP hydro-lyase, EC 4.2.1.59
   10-methyl-3-hydroxy-dodecanoyl-ACP -> 10-methyl-trans-dodec-2-enoyl-ACP + H2O  (cytosol)
   MetaNetX MNXR27647

42. 10-methyl-trans-dodec-2-enoyl-ACPNAD+ oxidoreductase (A-specific), EC 1.3.1.9
   10-methyl-trans-dodec-2-enoyl-ACP + H+ + NADH -> 10-methyl-dodecanoyl-ACP + NAD+  (cytosol)
   Genes: UKM_RS16995
   MetaNetX MNXR27710

43. 10-methyl-dodecanoyl-ACPmalonyl-[acyl-carrier-protein] C-acyltransferase (decarboxylating), EC 2.3.1.41
   10-methyl-dodecanoyl-ACP + H+ + Malonyl-[acyl-carrier protein] -> 12-methyl-3-oxo-tetra-decanoyl-ACP + acyl carrier protein + CO2  (cytosol)
   Genes: UKM_RS12785 and UKM_RS12765
   MetaNetX MNXR47558

44. 12-methyl-3-oxo-tetra-decanoyl-ACPNADP+ oxidoreductase, EC 1.1.1.100
   12-methyl-3-oxo-tetra-decanoyl-ACP + H+ + NADPH <-> 12-methyl-3-hydroxy-tetra-decanoyl-ACP + NADP+  (cytosol)
   Genes: UKM_RS12780 or UKM_RS04655
   MetaNetX MNXR27650

45. 12-methyl-3-hydroxy-tetra-decanoyl-ACP hydro-lyase, EC 4.2.1.59
   12-methyl-3-hydroxy-tetra-decanoyl-ACP -> 12-methyl-trans-tetra-dec-2-enoyl-ACP + H2O  (cytosol)
   MetaNetX MNXR27651

46. 12-methyl-trans-tetra-dec-2-enoyl-ACPNAD+ oxidoreductase (A-specific), EC 1.3.1.9
   12-methyl-trans-tetra-dec-2-enoyl-ACP + H+ + NADH -> 12-methyl-tetra-decanoyl-ACP + NAD+  (cytosol)
   Genes: UKM_RS16995
   MetaNetX MNXR27711

47. 12-methyl-tetra-decanoyl-ACPmalonyl-[acyl-carrier-protein] C-acyltransferase (decarboxylating), EC 2.3.1.41
   12-methyl-tetra-decanoyl-ACP + H+ + Malonyl-[acyl-carrier protein] -> 14-methyl-3-oxo-hexa-decanoyl-ACP + acyl carrier protein + CO2  (cytosol)
   Genes: UKM_RS12765 and UKM_RS12785
   MetaNetX MNXR47559

48. 14-methyl-3-oxo-hexa-decanoyl-ACPNADP+ oxidoreductase, EC 1.1.1.100
   14-methyl-3-oxo-hexa-decanoyl-ACP + H+ + NADPH <-> 14-methyl-3-hydroxy-hexa-decanoyl-ACP + NADP+  (cytosol)
   Genes: UKM_RS04655 or UKM_RS12780
   MetaNetX MNXR27654

49. 14-methyl-3-hydroxy-hexa-decanoyl-ACP hydro-lyase, EC 4.2.1.59
   14-methyl-3-hydroxy-hexa-decanoyl-ACP -> 14-methyl-trans-hexa-dec-2-enoyl-ACP + H2O  (cytosol)
   MetaNetX MNXR27655

50. 14-methyl-trans-hexa-dec-2-enoyl-ACPNAD+ oxidoreductase (A-specific), EC 1.3.1.9
   14-methyl-trans-hexa-dec-2-enoyl-ACP + H+ + NADH -> 14-methyl-hexa-decanoyl-ACP + NAD+  (cytosol)
   Genes: UKM_RS16995
   MetaNetX MNXR27712

51. enoyl-[acyl-carrier-protein] reductase (NADH) (n-C10:0), EC 1.3.1.9
   H+ + NADH + trans-Dec-2-enoyl-[acyl-carrier protein] -> Decanoyl-ACP (n-C10:0ACP) + NAD+  (cytosol)
   Genes: UKM_RS16995
   MetaNetX MNXR68768

52. 3-oxoacyl-[acyl-carrier-protein] synthase (n-C12:0), EC 2.3.1.41
   Decanoyl-ACP (n-C10:0ACP) + H+ + Malonyl-[acyl-carrier protein] -> 3-Oxododecanoyl-[acyl-carrier protein] + acyl carrier protein + CO2  (cytosol)
   Genes: UKM_RS12765 and UKM_RS12785
   MetaNetX MNXR81381

53. 3-oxoacyl-[acyl-carrier-protein] reductase (n-C12:0), EC 1.1.1.100
   3-Oxododecanoyl-[acyl-carrier protein] + H+ + NADPH <-> (R)-3-Hydroxydodecanoyl-[acyl-carrier protein] + NADP+  (cytosol)
   Genes: UKM_RS04655 or UKM_RS12780
   MetaNetX MNXR68184

54. 10-methyl-trans-undec-2-enoyl-ACPNAD+ oxidoreductase (A-specific), EC 1.3.1.9
   10-methyl-trans-undec-2-enoyl-ACP + H+ + NADH -> 10-methyl-undecanoyl-ACP + NAD+  (cytosol)
   Genes: UKM_RS16995
   MetaNetX MNXR27722

55. 10-methyl-undecanoyl-ACPmalonyl-[acyl-carrier-protein] C-acyltransferase (decarboxylating), EC 2.3.1.41
   10-methyl-undecanoyl-ACP + H+ + Malonyl-[acyl-carrier protein] -> 12-methyl-3-oxo-tridecanoyl-ACP + acyl carrier protein + CO2  (cytosol)
   Genes: UKM_RS12765 and UKM_RS12785
   MetaNetX MNXR47572

56. 12-methyl-3-oxo-tridecanoyl-ACPNADP+ oxidoreductase, EC 1.1.1.100
   12-methyl-3-oxo-tridecanoyl-ACP + H+ + NADPH <-> 12-methyl-3-hydroxy-tridecanoyl-ACP + NADP+  (cytosol)
   Genes: UKM_RS04655 or UKM_RS12780
   MetaNetX MNXR27700

57. enoyl-[acyl-carrier-protein] reductase (NADH) (n-C12:0), EC 1.3.1.9
   H+ + NADH + trans-Dodec-2-enoyl-[acyl-carrier protein] -> Dodecanoyl-ACP (n-C12:0ACP) + NAD+  (cytosol)
   Genes: UKM_RS16995
   MetaNetX MNXR68770

58. 3-oxoacyl-[acyl-carrier-protein] synthase (n-C14:0), EC 2.3.1.41
   Dodecanoyl-ACP (n-C12:0ACP) + H+ + Malonyl-[acyl-carrier protein] -> 3-Oxotetradecanoyl-[acyl-carrier protein] + acyl carrier protein + CO2  (cytosol)
   Genes: UKM_RS12765 and UKM_RS12785
   MetaNetX MNXR81382

59. 3-oxoacyl-[acyl-carrier-protein] reductase (n-C14:0), EC 1.1.1.100
   3-Oxotetradecanoyl-[acyl-carrier protein] + H+ + NADPH <-> (R)-3-Hydroxytetradecanoyl-[acyl-carrier protein] + NADP+  (cytosol)
   Genes: UKM_RS12780 or UKM_RS04655
   MetaNetX MNXR68185

60. 12-methyl-trans-tridec-2-enoyl-ACPNAD+ oxidoreductase (A-specific), EC 1.3.1.9
   12-methyl-trans-tridec-2-enoyl-ACP + H+ + NADH -> 12-methyl-tridecanoyl-ACP + NAD+  (cytosol)
   Genes: UKM_RS16995
   MetaNetX MNXR27723

61. 12-methyl-tridecanoyl-ACPmalonyl-[acyl-carrier-protein] C-acyltransferase (decarboxylating), EC 2.3.1.41
   12-methyl-tridecanoyl-ACP + H+ + Malonyl-[acyl-carrier protein] -> 14-methyl-3-oxo-pentadecanoyl-ACP + acyl carrier protein + CO2  (cytosol)
   Genes: UKM_RS12785 and UKM_RS12765
   MetaNetX MNXR47573

62. 14-methyl-3-oxo-pentadecanoyl-ACPNADP+ oxidoreductase, EC 1.1.1.100
   14-methyl-3-oxo-pentadecanoyl-ACP + H+ + NADPH <-> 14-methyl-3-hydroxy-pentadecanoyl-ACP + NADP+  (cytosol)
   Genes: UKM_RS12780 or UKM_RS04655
   MetaNetX MNXR27704

63. enoyl-[acyl-carrier-protein] reductase (NADH) (n-C14:0), EC 1.3.1.9
   H+ + NADH + trans-Tetradec-2-enoyl-[acyl-carrier protein] -> Myristoyl-ACP (n-C14:0ACP) + NAD+  (cytosol)
   Genes: UKM_RS16995
   MetaNetX MNXR68773

64. 3-oxoacyl-[acyl-carrier-protein] synthase (n-C16:0), EC 2.3.1.41
   H+ + Malonyl-[acyl-carrier protein] + Myristoyl-ACP (n-C14:0ACP) -> 3-Oxohexadecanoyl-[acyl-carrier protein] + acyl carrier protein + CO2  (cytosol)
   Genes: UKM_RS12785 and UKM_RS12765
   MetaNetX MNXR81383

65. 3-oxoacyl-[acyl-carrier-protein] reductase (n-C16:0), EC 1.1.1.100
   3-Oxohexadecanoyl-[acyl-carrier protein] + H+ + NADPH <-> R-3-hydroxypalmitoyl-[acyl-carrier protein] + NADP+  (cytosol)
   Genes: UKM_RS12780 or UKM_RS04655
   MetaNetX MNXR68186

66. 14-methyl-trans-pentadec-2-enoyl-ACPNAD+ oxidoreductase (A-specific), EC 1.3.1.9
   14-methyl-trans-pentadec-2-enoyl-ACP + H+ + NADH -> 14-methyl-pentadecanoyl-ACP + NAD+  (cytosol)
   Genes: UKM_RS16995
   MetaNetX MNXR27724

67. enoyl-[acyl-carrier-protein] reductase (NADH) (n-C16:0), EC 1.3.1.9
   H+ + NADH + trans-Hexadec-2-enoyl-[acyl-carrier protein] -> NAD+ + Palmitoyl-ACP (n-C16:0ACP)  (cytosol)
   Genes: UKM_RS16995
   MetaNetX MNXR74372

68. 3-oxoacyl-[acyl-carrier-protein] synthase (n-C18:0), EC 2.3.1.41
   H+ + Malonyl-[acyl-carrier protein] + Palmitoyl-ACP (n-C16:0ACP) -> 3-Oxooctadecanoyl-[acyl-carrier protein] + acyl carrier protein + CO2  (cytosol)
   Genes: UKM_RS12765 and UKM_RS12785
   MetaNetX MNXR79893

69. 3-oxoacyl-[acyl-carrier-protein] reductase (n-C18:0), EC 1.1.1.100
   3-Oxooctadecanoyl-[acyl-carrier protein] + H+ + NADPH <-> (R)-3-Hydroxyoctadecanoyl-[acyl-carrier protein] + NADP+  (cytosol)
   Genes: UKM_RS12780 or UKM_RS04655
   MetaNetX MNXR27735

70. enoyl-[acyl-carrier-protein] reductase (NADH) (n-C18:0), EC 1.3.1.9
   H+ + NADH + trans-octadec-2-enoyl-[acyl-carrier protein] -> NAD+ + Octadecanoyl-ACP (n-C18:0ACP)  (cytosol)
   Genes: UKM_RS16995
   MetaNetX MNXR27738

71. enoyl-[acyl-carrier-protein] reductase (NADH) (n-C4:0), EC 1.3.1.9
   But-2-enoyl-[acyl-carrier protein] + H+ + NADH -> Butyryl-ACP (n-C4:0ACP) + NAD+  (cytosol)
   Genes: UKM_RS16995

72. 3-oxoacyl-[acyl-carrier-protein] synthase (n-C6:0), EC 2.3.1.41
   Butyryl-ACP (n-C4:0ACP) + H+ + Malonyl-[acyl-carrier protein] -> 3-Oxohexanoyl-[acyl-carrier protein] + acyl carrier protein + CO2  (cytosol)
   Genes: UKM_RS12765 and UKM_RS12785
   MetaNetX MNXR81385

73. 3-oxoacyl-[acyl-carrier-protein] reductase (n-C6:0), EC 1.1.1.100
   3-Oxohexanoyl-[acyl-carrier protein] + H+ + NADPH <-> (R)-3-Hydroxyhexanoyl-[acyl-carrier protein] + NADP+  (cytosol)
   Genes: UKM_RS12780 or UKM_RS04655
   MetaNetX MNXR68190

74. 4-methyl-trans-pent-2-enoyl-ACPNAD+ oxidoreductase (A-specific), EC 1.3.1.9
   4-methyl-trans-pent-2-enoyl-ACP + H+ + NADH -> 4-methyl-pentanoyl-ACP + NAD+  (cytosol)
   Genes: UKM_RS16995
   MetaNetX MNXR27719

75. 4-methyl-pentanoyl-ACPmalonyl-[acyl-carrier-protein] C-acyltransferase (decarboxylating), EC 2.3.1.41
   4-methyl-pentanoyl-ACP + H+ + Malonyl-[acyl-carrier protein] -> 6-methyl-3-oxo-heptanoyl-ACP + acyl carrier protein + CO2  (cytosol)
   Genes: UKM_RS12765 and UKM_RS12785
   MetaNetX MNXR47569

76. 6-methyl-3-oxo-heptanoyl-ACPNADP+ oxidoreductase, EC 1.1.1.100
   6-methyl-3-oxo-heptanoyl-ACP + H+ + NADPH <-> 6-methyl-3-hydroxy-heptanoyl-ACP + NADP+  (cytosol)
   Genes: UKM_RS04655 or UKM_RS12780
   MetaNetX MNXR27688

77. enoyl-[acyl-carrier-protein] reductase (NADH) (n-C6:0), EC 1.3.1.9
   H+ + NADH + trans-Hex-2-enoyl-[acyl-carrier protein] -> Hexanoyl-ACP (n-C6:0ACP) + NAD+  (cytosol)
   Genes: UKM_RS16995
   MetaNetX MNXR68780

78. 3-oxoacyl-[acyl-carrier-protein] synthase (n-C8:0), EC 2.3.1.41
   H+ + Hexanoyl-ACP (n-C6:0ACP) + Malonyl-[acyl-carrier protein] -> 3-Oxooctanoyl-[acyl-carrier protein] + acyl carrier protein + CO2  (cytosol)
   Genes: UKM_RS12765 and UKM_RS12785
   MetaNetX MNXR81386

79. 3-oxoacyl-[acyl-carrier-protein] reductase (n-C8:0), EC 1.1.1.100
   3-Oxooctanoyl-[acyl-carrier protein] + H+ + NADPH <-> (R)-3-Hydroxyoctanoyl-[acyl-carrier protein] + NADP+  (cytosol)
   Genes: UKM_RS04655 or UKM_RS12780
   MetaNetX MNXR68191

80. 6-methyl-trans-hept-2-enoyl-ACPNAD+ oxidoreductase (A-specific), EC 1.3.1.9
   6-methyl-trans-hept-2-enoyl-ACP + H+ + NADH -> 6-methyl-heptanoyl-ACP + NAD+  (cytosol)
   Genes: UKM_RS16995
   MetaNetX MNXR27720

81. 6-methyl-heptanoyl-ACPmalonyl-[acyl-carrier-protein] C-acyltransferase (decarboxylating), EC 2.3.1.41
   6-methyl-heptanoyl-ACP + H+ + Malonyl-[acyl-carrier protein] -> 8-methyl-3-oxo-nonanoyl-ACP + acyl carrier protein + CO2  (cytosol)
   Genes: UKM_RS12765 and UKM_RS12785
   MetaNetX MNXR47570

82. 8-methyl-3-oxo-nonanoyl-ACPNADP+ oxidoreductase, EC 1.1.1.100
   8-methyl-3-oxo-nonanoyl-ACP + H+ + NADPH <-> 8-methyl-3-hydroxy-nonanoyl-ACP + NADP+  (cytosol)
   Genes: UKM_RS04655 or UKM_RS12780
   MetaNetX MNXR27692

83. enoyl-[acyl-carrier-protein] reductase (NADH) (n-C8:0), EC 1.3.1.9
   H+ + NADH + trans-Oct-2-enoyl-[acyl-carrier protein] -> NAD+ + Octanoyl-ACP (n-C8:0ACP)  (cytosol)
   Genes: UKM_RS16995
   MetaNetX MNXR68782

84. 3-oxoacyl-[acyl-carrier-protein] synthase (n-C10:0), EC 2.3.1.41
   H+ + Malonyl-[acyl-carrier protein] + Octanoyl-ACP (n-C8:0ACP) -> 3-Oxodecanoyl-[acyl-carrier protein] + acyl carrier protein + CO2  (cytosol)
   Genes: UKM_RS12785 and UKM_RS12765
   MetaNetX MNXR81380

85. 3-oxoacyl-[acyl-carrier-protein] reductase (n-C10:0), EC 1.1.1.100
   3-Oxodecanoyl-[acyl-carrier protein] + H+ + NADPH <-> (R)-3-Hydroxydecanoyl-[acyl-carrier protein] + NADP+  (cytosol)
   Genes: UKM_RS12780 or UKM_RS04655
   MetaNetX MNXR68183

86. 8-methyl-trans-non-2-enoyl-ACPNAD+ oxidoreductase (A-specific), EC 1.3.1.9
   8-methyl-trans-non-2-enoyl-ACP + H+ + NADH -> 8-methyl-nonanoyl-ACP + NAD+  (cytosol)
   Genes: UKM_RS16995
   MetaNetX MNXR27721

87. 8-methyl-nonanoyl-ACPmalonyl-[acyl-carrier-protein] C-acyltransferase (decarboxylating), EC 2.3.1.41
   8-methyl-nonanoyl-ACP + H+ + Malonyl-[acyl-carrier protein] -> 10-methyl-3-oxo-undecanoyl-ACP + acyl carrier protein + CO2  (cytosol)
   Genes: UKM_RS12785 and UKM_RS12765
   MetaNetX MNXR47571

88. 10-methyl-3-oxo-undecanoyl-ACPNADP+ oxidoreductase, EC 1.1.1.100
   10-methyl-3-oxo-undecanoyl-ACP + H+ + NADPH <-> 10-methyl-3-hydroxy-undecanoyl-ACP + NADP+  (cytosol)
   Genes: UKM_RS04655 or UKM_RS12780
   MetaNetX MNXR27696

89. beta-ketoacyl-ACP synthase, EC 2.3.1.41
   Acetyl-ACP + H+ + Malonyl-[acyl-carrier protein] -> acyl carrier protein + Acetoacetyl-ACP + CO2  (cytosol)
   Genes: UKM_RS12765 and UKM_RS12785
   MetaNetX MNXR83172

90. 3-oxoacyl-[acyl-carrier-protein] reductase (n-C4:0), EC 1.1.1.100
   Acetoacetyl-ACP + H+ + NADPH <-> (3R)-3-Hydroxyacyl-[acyl-carrier protein] + NADP+  (cytosol)
   Genes: UKM_RS04655 or UKM_RS12780
   MetaNetX MNXR74285